Other Amino Acid Metabolism in an organism or community that the file does not name
Subsystem of SRR9222419.asm1 (Gibbons-Lab/2021_microbiome_course_data), a genome-scale metabolic model of an organism or community that the file does not name. It holds 5 reactions and 4 genes.
The model file names no subsystems; reactions are grouped by the subsystem or pathway that their identifiers have in BiGG, VMH, KEGG or MetaCyc, so a group may be only a fragment of its pathway.

reaction | equation | compartment | EC | gene rule | PMID
AABTN: 4 acetamidobutyrate deacetylase | 4 Acetamidobutanoate + H2O → 4-Aminobutanoate + Acetate | cytosol | 3.5.1.63 | - | -
AMID4: Amidase | Acetamide + H2O → Acetate + Ammonium | cytosol | 3.5.1.4 | k141_187_11 | -
CHOLD: Choline dehydrogenase | Choline + NAD+ → Betaine aldehyde + H+ + NADH | cytosol | 1.1.1.1 | k141_316_32 or k141_92_6 | -
DALAOX: D amino acid oxidase | D-Alanine + H2O + O2 → Hydrogen peroxide + Ammonium + Pyruvate | cytosol | 1.4.3.19, 1.4.3.3 | k141_386_139 | -
NH4OHDs: NH4OH dissociation | H+ + Ammonium hydroxide ⇌ H2O + Ammonium | cytosol | - | - | -

Genes: k141_187_11, k141_316_32, k141_92_6, k141_386_139